Halo_GEM_v2 (Halo-GEM): Starch and sucrose metabolism
Organism: an organism that the file does not name
3 reactions and 3 genes.

- Starch ⇌ Maltose + Dextrin in the cytosol. 1,4-alpha-D-Glucan maltohydrolase (EC 3.2.1.1, 3.2.1.2, 3.2.1.133), encoded by TD01GL001422 or TD01GL001415.
- Maltodextrin + H2O ⇌ Maltose in the cytosol. maltodextrin maltohydrolase (EC 3.2.1.1, 3.2.1.2, 3.2.1.133), encoded by TD01GL001422 or TD01GL001415.
- Levan → levanbiose in the cytosol. R11311 (EC 3.2.1.65), encoded by TD01GL001440.

Genes: TD01GL001422, TD01GL001415, TD01GL001440